Bacillus anthracis str. 'Ames Ancestor' SEED model (ModelSEED/ProjectNotebooks): Reactions with no subsystem (part 22 of 24)
Organism: Bacillus anthracis str. 'Ames Ancestor'
701 reactions and 564 genes.

reaction | equation | compartment | EC | gene rule | PMID
rxn09448: fatty-acid--CoA ligase (octadecenoate) | ATP + CoA + H+ + octadecenoate => PPi + AMP + Octadecenoyl-CoA | cytosol | 6.2.1.3 | (peg.3685) or (peg.4703) | -
rxn05360: 4-methyl-3-oxo-hexanoyl-ACP:NADP+ oxidoreductase | NADPH + H+ + 4-methyl-3-oxo-hexanoyl-ACP <=> NADP + 4-methyl-3-hydroxy-hexanoyl-ACP | cytosol | 1.1.1.0 | (peg.3614) or (peg.3965) or (peg.4202) or (peg.4809) | -
rxn05361: 4-methyl-3-hydroxy-hexanoyl-ACP hydro-lyase | 4-methyl-3-hydroxy-hexanoyl-ACP <=> H2O + 4-methyl-trans-hex-2-enoyl-ACP | cytosol | 4.2.1.0 | peg.5401 | -
rxn05433: 4-methyl-trans-hex-2-enoyl-ACP:NAD+ oxidoreductase (A-specific) | NADH + H+ + 4-methyl-trans-hex-2-enoyl-ACP => NAD + 4-methyl-hexanoyl-ACP | cytosol | 1.3.1.0 | peg.1440 | -
rxn05363: 4-methyl-hexanoyl-ACP:malonyl-[acyl-carrier-protein] C-acyltransferase (decarboxylating) | H+ + Malonyl-acyl-carrierprotein- + 4-methyl-hexanoyl-ACP => CO2 + ACP + 6-methyl-3-oxo-octanoyl-ACP | cytosol | 2.3.1.0 | peg.1397 and peg.1398 | -
rxn05364: 6-methyl-3-oxo-octanoyl-ACP:NADP+ oxidoreductase | NADPH + H+ + 6-methyl-3-oxo-octanoyl-ACP <=> NADP + 6-methyl-3-hydroxy-octanoyl-ACP | cytosol | 1.1.1.0 | (peg.3614) or (peg.3965) or (peg.4202) or (peg.4809) | -
rxn05365: 6-methyl-3-hydroxy-octanoyl-ACP hydro-lyase | 6-methyl-3-hydroxy-octanoyl-ACP <=> H2O + 6-methyl-trans-oct-2-enoyl-ACP | cytosol | 4.2.1.0 | peg.5401 | -
rxn05434: 6-methyl-trans-oct-2-enoyl-ACP:NAD+ oxidoreductase (A-specific) | NADH + H+ + 6-methyl-trans-oct-2-enoyl-ACP => NAD + 6-methyl-octanoyl-ACP | cytosol | 1.3.1.0 | peg.1440 | -
rxn05367: 6-methyl-octanoyl-ACP:malonyl-[acyl-carrier-protein] C-acyltransferase (decarboxylating) | H+ + Malonyl-acyl-carrierprotein- + 6-methyl-octanoyl-ACP => CO2 + ACP + 8-methyl-3-oxo-decanoyl-ACP | cytosol | 2.3.1.0 | peg.1397 and peg.1398 | -
rxn05368: 8-methyl-3-oxo-decanoyl-ACP:NADP+ oxidoreductase | NADPH + H+ + 8-methyl-3-oxo-decanoyl-ACP <=> NADP + 8-methyl-3-hydroxy-decanoyl-ACP | cytosol | 1.1.1.0 | (peg.3614) or (peg.3965) or (peg.4202) or (peg.4809) | -
rxn05369: 8-methyl-3-hydroxy-decanoyl-ACP hydro-lyase | 8-methyl-3-hydroxy-decanoyl-ACP <=> H2O + 8-methyl-trans-dec-2-enoyl-ACP | cytosol | 4.2.1.0 | peg.5401 | -
rxn05435: 8-methyl-trans-dec-2-enoyl-ACP:NAD+ oxidoreductase (A-specific) | NADH + H+ + 8-methyl-trans-dec-2-enoyl-ACP => NAD + 8-methyl-decanoyl-ACP | cytosol | 1.3.1.0 | peg.1440 | -
rxn05371: 8-methyl-decanoyl-ACP:malonyl-[acyl-carrier-protein] C-acyltransferase (decarboxylating) | H+ + Malonyl-acyl-carrierprotein- + 8-methyl-decanoyl-ACP => CO2 + ACP + 10-methyl-3-oxo-dodecanoyl-ACP | cytosol | 2.3.1.0 | peg.1397 and peg.1398 | -
rxn05372: 10-methyl-3-oxo-dodecanoyl-ACP:NADP+ oxidoreductase | NADPH + H+ + 10-methyl-3-oxo-dodecanoyl-ACP <=> NADP + 10-methyl-3-hydroxy-dodecanoyl-ACP | cytosol | 1.1.1.0 | (peg.3614) or (peg.3965) or (peg.4202) or (peg.4809) | -
rxn05373: 10-methyl-3-hydroxy-dodecanoyl-ACP hydro-lyase | 10-methyl-3-hydroxy-dodecanoyl-ACP <=> H2O + 10-methyl-trans-dodec-2-enoyl-ACP | cytosol | 4.2.1.0 | peg.5401 | -
rxn05436: 10-methyl-trans-dodec-2-enoyl-ACP:NAD+ oxidoreductase (A-specific) | NADH + H+ + 10-methyl-trans-dodec-2-enoyl-ACP => NAD + 10-methyl-dodecanoyl-ACP | cytosol | 1.3.1.0 | peg.1440 | -
rxn05375: 10-methyl-dodecanoyl-ACP:malonyl-[acyl-carrier-protein] C-acyltransferase (decarboxylating) | H+ + Malonyl-acyl-carrierprotein- + 10-methyl-dodecanoyl-ACP => CO2 + ACP + 12-methyl-3-oxo-tetra-decanoyl-ACP | cytosol | 2.3.1.0 | peg.1397 and peg.1398 | -
rxn05376: 12-methyl-3-oxo-tetra-decanoyl-ACP:NADP+ oxidoreductase | NADPH + H+ + 12-methyl-3-oxo-tetra-decanoyl-ACP <=> NADP + 12-methyl-3-hydroxy-tetra-decanoyl-ACP | cytosol | 1.1.1.0 | (peg.3614) or (peg.3965) or (peg.4202) or (peg.4809) | -
rxn05377: 12-methyl-3-hydroxy-tetra-decanoyl-ACP hydro-lyase | 12-methyl-3-hydroxy-tetra-decanoyl-ACP <=> H2O + 12-methyl-trans-tetra-dec-2-enoyl-ACP | cytosol | 4.2.1.0 | peg.5401 | -
rxn05437: 12-methyl-trans-tetra-dec-2-enoyl-ACP:NAD+ oxidoreductase (A-specific) | NADH + H+ + 12-methyl-trans-tetra-dec-2-enoyl-ACP => NAD + 12-methyl-tetra-decanoyl-ACP | cytosol | 1.3.1.0 | peg.1440 | -
rxn05379: 12-methyl-tetra-decanoyl-ACP:malonyl-[acyl-carrier-protein] C-acyltransferase (decarboxylating) | H+ + Malonyl-acyl-carrierprotein- + 12-methyl-tetra-decanoyl-ACP => CO2 + ACP + 14-methyl-3-oxo-hexa-decanoyl-ACP | cytosol | 2.3.1.0 | peg.1397 and peg.1398 | -
rxn05380: 14-methyl-3-oxo-hexa-decanoyl-ACP:NADP+ oxidoreductase | NADPH + H+ + 14-methyl-3-oxo-hexa-decanoyl-ACP <=> NADP + 14-methyl-3-hydroxy-hexa-decanoyl-ACP | cytosol | 1.1.1.0 | (peg.3614) or (peg.3965) or (peg.4202) or (peg.4809) | -
rxn05381: 14-methyl-3-hydroxy-hexa-decanoyl-ACP hydro-lyase | 14-methyl-3-hydroxy-hexa-decanoyl-ACP <=> H2O + 14-methyl-trans-hexa-dec-2-enoyl-ACP | cytosol | 4.2.1.0 | peg.5401 | -
rxn05438: 14-methyl-trans-hexa-dec-2-enoyl-ACP:NAD+ oxidoreductase (A-specific) | NADH + H+ + 14-methyl-trans-hexa-dec-2-enoyl-ACP => NAD + 14-methyl-hexa-decanoyl-ACP | cytosol | 1.3.1.0 | peg.1440 | -
rxn10211: palmitoyl-1-acylglycerol-3-phosphate O-acyltransferase | Palmitoyl-CoA + 1-hexadecanoyl-sn-glycerol 3-phosphate => CoA + 1,2-dihexadecanoyl-sn-glycerol 3-phosphate | cytosol | 2.3.1.51 | (peg.2366) or (peg.509) | -
rxn08297: diacylglycerol kinase (n-C16:0) | ATP + 1,2-Diacyl-sn-glycerol dihexadecanoyl <=> ADP + 1,2-dihexadecanoyl-sn-glycerol 3-phosphate | cytosol | 2.7.1.107 | peg.4483 | -
rxn08309: CDP-diacylglycerol synthetase (n-C16:0) | CTP + 1,2-dihexadecanoyl-sn-glycerol 3-phosphate <=> PPi + CDP-1,2-dihexadecanoylglycerol | cytosol | 2.7.7.41 | peg.3937 | -
rxn09208: Phosphatidylserine syntase (n-C16:0) | L-Serine + CDP-1,2-dihexadecanoylglycerol => CMP + H+ + phosphatidylserine dihexadecanoyl | cytosol | 2.7.8.8 | (peg.1200) or (peg.1626) | -
rxn09200: Phosphatidylserine decarboxylase (n-C16:0) | 2 H+ + phosphatidylserine dihexadecanoyl <=> CO2 + phosphatidylethanolamine dihexadecanoyl | cytosol | 4.1.1.65 | peg.4521 | -
rxn08086: 1-hexadecanoyl-sn-glycerol 3-phosphate O-acyltransferase (n-C16:0) | Palmitoyl-ACP + 1-hexadecanoyl-sn-glycerol 3-phosphate => ACP + 1,2-dihexadecanoyl-sn-glycerol 3-phosphate | cytosol | 2.3.1.51 | (peg.2366) or (peg.509) | -
rxn08084: 1-tetradecanoyl-sn-glycerol 3-phosphate O-acyltransferase (n-C14:0) | Myristoyl-ACP + 1-tetradecanoyl-sn-glycerol 3-phosphate => ACP + 1,2-ditetradecanoyl-sn-glycerol 3-phosphate | cytosol | 2.3.1.51 | (peg.2366) or (peg.509) | -
rxn05385: 5-methyl-3-oxo-hexanoyl-ACP:NADP+ oxidoreductase | NADPH + H+ + 5-methyl-3-oxo-hexanoyl-ACP <=> NADP + 5-methyl-3-hydroxy-hexanoyl-ACP | cytosol | 1.1.1.0 | (peg.3614) or (peg.3965) or (peg.4202) or (peg.4809) | -
rxn05386: 5-methyl-3-hydroxy-hexanoyl-ACP hydro-lyase | 5-methyl-3-hydroxy-hexanoyl-ACP <=> H2O + 5-methyl-trans-hex-2-enoyl-ACP | cytosol | 4.2.1.0 | peg.5401 | -
rxn05439: 5-methyl-trans-hex-2-enoyl-ACP:NAD+ oxidoreductase (A-specific) | NADH + H+ + 5-methyl-trans-hex-2-enoyl-ACP => NAD + 5-methyl-hexanoyl-ACP | cytosol | 1.3.1.0 | peg.1440 | -
rxn05388: 5-methyl-hexanoyl-ACP:malonyl-[acyl-carrier-protein] C-acyltransferase (decarboxylating) | H+ + Malonyl-acyl-carrierprotein- + 5-methyl-hexanoyl-ACP => CO2 + ACP + 7-methyl-3-oxo-octanoyl-ACP | cytosol | 2.3.1.0 | peg.1397 and peg.1398 | -
rxn05389: 7-methyl-3-oxo-octanoyl-ACP:NADP+ oxidoreductase | NADPH + H+ + 7-methyl-3-oxo-octanoyl-ACP <=> NADP + 7-methyl-3-hydroxy-octanoyl-ACP | cytosol | 1.1.1.0 | (peg.3614) or (peg.3965) or (peg.4202) or (peg.4809) | -
rxn05390: 7-methyl-3-hydroxy-octanoyl-ACP hydro-lyase | 7-methyl-3-hydroxy-octanoyl-ACP <=> H2O + 7-methyl-trans-oct-2-enoyl-ACP | cytosol | 4.2.1.0 | peg.5401 | -
rxn05440: 7-methyl-trans-oct-2-enoyl-ACP:NAD+ oxidoreductase (A-specific) | NADH + H+ + 7-methyl-trans-oct-2-enoyl-ACP => NAD + 7-methyl-octanoyl-ACP | cytosol | 1.3.1.0 | peg.1440 | -
rxn05392: 7-methyl-octanoyl-ACP:malonyl-[acyl-carrier-protein] C-acyltransferase (decarboxylating) | H+ + Malonyl-acyl-carrierprotein- + 7-methyl-octanoyl-ACP => CO2 + ACP + 9-methyl-3-oxo-decanoyl-ACP | cytosol | 2.3.1.0 | peg.1397 and peg.1398 | -
rxn05393: 9-methyl-3-oxo-decanoyl-ACP:NADP+ oxidoreductase | NADPH + H+ + 9-methyl-3-oxo-decanoyl-ACP <=> NADP + 9-methyl-3-hydroxy-decanoyl-ACP | cytosol | 1.1.1.0 | (peg.3614) or (peg.3965) or (peg.4202) or (peg.4809) | -
rxn05394: 9-methyl-3-hydroxy-decanoyl-ACP hydro-lyase | 9-methyl-3-hydroxy-decanoyl-ACP <=> H2O + 9-methyl-trans-dec-2-enoyl-ACP | cytosol | 4.2.1.0 | peg.5401 | -
rxn05441: 9-methyl-trans-dec-2-enoyl-ACP:NAD+ oxidoreductase (A-specific) | NADH + H+ + 9-methyl-trans-dec-2-enoyl-ACP => NAD + 9-methyl-decanoyl-ACP | cytosol | 1.3.1.0 | peg.1440 | -
rxn05396: 9-methyl-decanoyl-ACP:malonyl-[acyl-carrier-protein] C-acyltransferase (decarboxylating) | H+ + Malonyl-acyl-carrierprotein- + 9-methyl-decanoyl-ACP => CO2 + ACP + 11-methyl-3-oxo-dodecanoyl-ACP | cytosol | 2.3.1.0 | peg.1397 and peg.1398 | -
rxn05397: 11-methyl-3-oxo-dodecanoyl-ACP:NADP+ oxidoreductase | NADPH + H+ + 11-methyl-3-oxo-dodecanoyl-ACP <=> NADP + 11-methyl-3-hydroxy-dodecanoyl-ACP | cytosol | 1.1.1.0 | (peg.3614) or (peg.3965) or (peg.4202) or (peg.4809) | -
rxn05398: 11-methyl-3-hydroxy-dodecanoyl-ACP hydro-lyase | 11-methyl-3-hydroxy-dodecanoyl-ACP <=> H2O + 11-methyl-trans-dodec-2-enoyl-ACP | cytosol | 4.2.1.0 | peg.5401 | -
rxn05442: 11-methyl-trans-dodec-2-enoyl-ACP:NAD+ oxidoreductase (A-specific) | NADH + H+ + 11-methyl-trans-dodec-2-enoyl-ACP => NAD + 11-methyl-dodecanoyl-ACP | cytosol | 1.3.1.0 | peg.1440 | -
rxn05400: 11-methyl-dodecanoyl-ACP:malonyl-[acyl-carrier-protein] C-acyltransferase (decarboxylating) | H+ + Malonyl-acyl-carrierprotein- + 11-methyl-dodecanoyl-ACP => CO2 + ACP + 13-methyl-3-oxo-tetra-decanoyl-ACP | cytosol | 2.3.1.0 | peg.1397 and peg.1398 | -
rxn05401: 13-methyl-3-oxo-tetra-decanoyl-ACP:NADP+ oxidoreductase | NADPH + H+ + 13-methyl-3-oxo-tetra-decanoyl-ACP <=> NADP + 13-methyl-3-hydroxy-tetra-decanoyl-ACP | cytosol | 1.1.1.0 | (peg.3614) or (peg.3965) or (peg.4202) or (peg.4809) | -
rxn05402: 13-methyl-3-hydroxy-tetra-decanoyl-ACP hydro-lyase | 13-methyl-3-hydroxy-tetra-decanoyl-ACP <=> H2O + 13-methyl-trans-tetra-dec-2-enoyl-ACP | cytosol | 4.2.1.0 | peg.5401 | -
rxn05443: 13-methyl-trans-tetra-dec-2-enoyl-ACP:NAD+ oxidoreductase (A-specific) | NADH + H+ + 13-methyl-trans-tetra-dec-2-enoyl-ACP => NAD + 13-methyl-tetra-decanoyl-ACP | cytosol | 1.3.1.0 | peg.1440 | -
rxn05404: 13-methyl-tetra-decanoyl-ACP:malonyl-[acyl-carrier-protein] C-acyltransferase (decarboxylating) | H+ + Malonyl-acyl-carrierprotein- + 13-methyl-tetra-decanoyl-ACP => CO2 + ACP + 15-methyl-3-oxo-hexa-decanoyl-ACP | cytosol | 2.3.1.0 | peg.1397 and peg.1398 | -
rxn05405: 15-methyl-3-oxo-hexa-decanoyl-ACP:NADP+ oxidoreductase | NADPH + H+ + 15-methyl-3-oxo-hexa-decanoyl-ACP <=> NADP + 15-methyl-3-hydroxy-hexa-decanoyl-ACP | cytosol | 1.1.1.0 | (peg.3614) or (peg.3965) or (peg.4202) or (peg.4809) | -
rxn05406: 15-methyl-3-hydroxy-hexa-decanoyl-ACP hydro-lyase | 15-methyl-3-hydroxy-hexa-decanoyl-ACP <=> H2O + 15-methyl-trans-hexa-dec-2-enoyl-ACP | cytosol | 4.2.1.0 | peg.5401 | -
rxn05444: 15-methyl-trans-hexa-dec-2-enoyl-ACP:NAD+ oxidoreductase (A-specific) | NADH + H+ + 15-methyl-trans-hexa-dec-2-enoyl-ACP => NAD + 15-methyl-hexa-decanoyl-ACP | cytosol | 1.3.1.0 | peg.1440 | -
rxn05410: 4-methyl-3-oxo-pentanoyl-ACP:NADP+ oxidoreductase | NADPH + H+ + 4-methyl-3-oxo-pentanoyl-ACP <=> NADP + 4-methyl-3-hydroxy-pentanoyl-ACP | cytosol | 1.1.1.0 | (peg.3614) or (peg.3965) or (peg.4202) or (peg.4809) | -
rxn05411: 4-methyl-3-hydroxy-pentanoyl-ACP hydro-lyase | 4-methyl-3-hydroxy-pentanoyl-ACP <=> H2O + 4-methyl-trans-pent-2-enoyl-ACP | cytosol | 4.2.1.0 | peg.5401 | -
rxn05445: 4-methyl-trans-pent-2-enoyl-ACP:NAD+ oxidoreductase (A-specific) | NADH + H+ + 4-methyl-trans-pent-2-enoyl-ACP => NAD + 4-methyl-pentanoyl-ACP | cytosol | 1.3.1.0 | peg.1440 | -
rxn05413: 4-methyl-pentanoyl-ACP:malonyl-[acyl-carrier-protein] C-acyltransferase (decarboxylating) | H+ + Malonyl-acyl-carrierprotein- + 4-methyl-pentanoyl-ACP => CO2 + ACP + 6-methyl-3-oxo-heptanoyl-ACP | cytosol | 2.3.1.0 | peg.1397 and peg.1398 | -
rxn05414: 6-methyl-3-oxo-heptanoyl-ACP:NADP+ oxidoreductase | NADPH + H+ + 6-methyl-3-oxo-heptanoyl-ACP <=> NADP + 6-methyl-3-hydroxy-heptanoyl-ACP | cytosol | 1.1.1.0 | (peg.3614) or (peg.3965) or (peg.4202) or (peg.4809) | -
rxn05415: 6-methyl-3-hydroxy-heptanoyl-ACP hydro-lyase | 6-methyl-3-hydroxy-heptanoyl-ACP <=> H2O + 6-methyl-trans-hept-2-enoyl-ACP | cytosol | 4.2.1.0 | peg.5401 | -
rxn05446: 6-methyl-trans-hept-2-enoyl-ACP:NAD+ oxidoreductase (A-specific) | NADH + H+ + 6-methyl-trans-hept-2-enoyl-ACP => NAD + 6-methyl-heptanoyl-ACP | cytosol | 1.3.1.0 | peg.1440 | -
rxn05417: 6-methyl-heptanoyl-ACP:malonyl-[acyl-carrier-protein] C-acyltransferase (decarboxylating) | H+ + Malonyl-acyl-carrierprotein- + 6-methyl-heptanoyl-ACP => CO2 + ACP + 8-methyl-3-oxo-nonanoyl-ACP | cytosol | 2.3.1.0 | peg.1397 and peg.1398 | -
rxn05418: 8-methyl-3-oxo-nonanoyl-ACP:NADP+ oxidoreductase | NADPH + H+ + 8-methyl-3-oxo-nonanoyl-ACP <=> NADP + 8-methyl-3-hydroxy-nonanoyl-ACP | cytosol | 1.1.1.0 | (peg.3614) or (peg.3965) or (peg.4202) or (peg.4809) | -
rxn05419: 8-methyl-3-hydroxy-nonanoyl-ACP hydro-lyase | 8-methyl-3-hydroxy-nonanoyl-ACP <=> H2O + 8-methyl-trans-non-2-enoyl-ACP | cytosol | 4.2.1.0 | peg.5401 | -
rxn05447: 8-methyl-trans-non-2-enoyl-ACP:NAD+ oxidoreductase (A-specific) | NADH + H+ + 8-methyl-trans-non-2-enoyl-ACP => NAD + 8-methyl-nonanoyl-ACP | cytosol | 1.3.1.0 | peg.1440 | -
rxn05421: 8-methyl-nonanoyl-ACP:malonyl-[acyl-carrier-protein] C-acyltransferase (decarboxylating) | H+ + Malonyl-acyl-carrierprotein- + 8-methyl-nonanoyl-ACP => CO2 + ACP + 10-methyl-3-oxo-undecanoyl-ACP | cytosol | 2.3.1.0 | peg.1397 and peg.1398 | -
rxn05422: 10-methyl-3-oxo-undecanoyl-ACP:NADP+ oxidoreductase | NADPH + H+ + 10-methyl-3-oxo-undecanoyl-ACP <=> NADP + 10-methyl-3-hydroxy-undecanoyl-ACP | cytosol | 1.1.1.0 | (peg.3614) or (peg.3965) or (peg.4202) or (peg.4809) | -
rxn05423: 10-methyl-3-hydroxy-undecanoyl-ACP hydro-lyase | 10-methyl-3-hydroxy-undecanoyl-ACP <=> H2O + 10-methyl-trans-undec-2-enoyl-ACP | cytosol | 4.2.1.0 | peg.5401 | -
rxn05448: 10-methyl-trans-undec-2-enoyl-ACP:NAD+ oxidoreductase (A-specific) | NADH + H+ + 10-methyl-trans-undec-2-enoyl-ACP => NAD + 10-methyl-undecanoyl-ACP | cytosol | 1.3.1.0 | peg.1440 | -
rxn05425: 10-methyl-undecanoyl-ACP:malonyl-[acyl-carrier-protein] C-acyltransferase (decarboxylating) | H+ + Malonyl-acyl-carrierprotein- + 10-methyl-undecanoyl-ACP => CO2 + ACP + 12-methyl-3-oxo-tridecanoyl-ACP | cytosol | 2.3.1.0 | peg.1397 and peg.1398 | -
rxn05426: 12-methyl-3-oxo-tridecanoyl-ACP:NADP+ oxidoreductase | NADPH + H+ + 12-methyl-3-oxo-tridecanoyl-ACP <=> NADP + 12-methyl-3-hydroxy-tridecanoyl-ACP | cytosol | 1.1.1.0 | (peg.3614) or (peg.3965) or (peg.4202) or (peg.4809) | -
rxn05427: 12-methyl-3-hydroxy-tridecanoyl-ACP hydro-lyase | 12-methyl-3-hydroxy-tridecanoyl-ACP <=> H2O + 12-methyl-trans-tridec-2-enoyl-ACP | cytosol | 4.2.1.0 | peg.5401 | -
rxn05449: 12-methyl-trans-tridec-2-enoyl-ACP:NAD+ oxidoreductase (A-specific) | NADH + H+ + 12-methyl-trans-tridec-2-enoyl-ACP => NAD + 12-methyl-tridecanoyl-ACP | cytosol | 1.3.1.0 | peg.1440 | -
rxn05429: 12-methyl-tridecanoyl-ACP:malonyl-[acyl-carrier-protein] C-acyltransferase (decarboxylating) | H+ + Malonyl-acyl-carrierprotein- + 12-methyl-tridecanoyl-ACP => CO2 + ACP + 14-methyl-3-oxo-pentadecanoyl-ACP | cytosol | 2.3.1.0 | peg.1397 and peg.1398 | -
rxn05430: 14-methyl-3-oxo-pentadecanoyl-ACP:NADP+ oxidoreductase | NADPH + H+ + 14-methyl-3-oxo-pentadecanoyl-ACP <=> NADP + 14-methyl-3-hydroxy-pentadecanoyl-ACP | cytosol | 1.1.1.0 | (peg.3614) or (peg.3965) or (peg.4202) or (peg.4809) | -
rxn05431: 14-methyl-3-hydroxy-pentadecanoyl-ACP hydro-lyase | 14-methyl-3-hydroxy-pentadecanoyl-ACP <=> H2O + 14-methyl-trans-pentadec-2-enoyl-ACP | cytosol | 4.2.1.0 | peg.5401 | -
rxn05450: 14-methyl-trans-pentadec-2-enoyl-ACP:NAD+ oxidoreductase (A-specific) | NADH + H+ + 14-methyl-trans-pentadec-2-enoyl-ACP => NAD + 14-methyl-pentadecanoyl-ACP | cytosol | 1.3.1.0 | peg.1440 | -
rxn02222: Indole-3-acetamide amidohydrolase | H2O + Indole-3-acetamide => NH3 + Indoleacetate | cytosol | 3.5.1.4 | peg.4222 | -
rxn05147: D-Glucose-ABC transport | H2O [cytosol] + ATP [cytosol] + D-Glucose [extracellular] => ADP [cytosol] + Phosphate [cytosol] + D-Glucose [cytosol] + H+ [cytosol] | several | 7.5.2.- | peg.4201 | -
rxn01259: Isomaltose 6-alpha-D-glucanohydrolase | H2O + Brachiose <=> 2 D-Glucose | cytosol | 3.2.1.10 | peg.4200 | -
rxn08934: Maltodextrin glucosidase (maltopentaose) | H2O + Maltopentaose <=> D-Glucose + Maltotetraose | cytosol | - | peg.4200 | -
rxn05225: glucose/mannose:H+ permease | D-Glucose [extracellular] + H+ [cytosol] + D-Mannose [cytosol] <=> D-Glucose [cytosol] + H+ [extracellular] + D-Mannose [extracellular] | several | - | peg.3307 | -
rxn05746: Maltodextrin glucosidase (maltotriose) | H2O + Amylotriose <=> D-Glucose + Maltose | cytosol | 2.4.1.8, 3.2.1.20 | peg.4200 | -
rxn08936: Maltodextrin glucosidase (maltoheptaose) | H2O + Maltoheptaose <=> D-Glucose + Maltohexaose | cytosol | - | peg.4200 | -
rxn00575: alpha-D-Glucoside glucohydrolase | H2O + Sucrose <=> D-Glucose + D-Fructose | cytosol | 3.2.1.20 | peg.4200 | -
rxn08935: Maltodextrin glucosidase (maltohexaose) | H2O + Maltohexaose <=> D-Glucose + Maltopentaose | cytosol | - | peg.4200 | -
rxn08933: Maltodextrin glucosidase (maltotetraose) | H2O + Maltotetraose <=> D-Glucose + Amylotriose | cytosol | - | peg.4200 | -
rxn05573: D-glucose transport in via proton symport | D-Glucose [extracellular] + H+ [extracellular] <=> D-Glucose [cytosol] + H+ [cytosol] | several | - | peg.3307 | -
rxn00608: 6-Phospho-beta-D-glucosyl-(1,4)-D-gluxose glucohydrolase | H2O + cellobiose 6-phoshate <=> D-Glucose + D-glucose-6-phosphate | cytosol | 3.2.1.86 | peg.5343 | -
rxn05226: Glucose-phosphotransferase (PTS) system | D-Glucose [extracellular] + Phosphoenolpyruvate [cytosol] <=> Pyruvate [cytosol] + D-glucose-6-phosphate [cytosol] | several | 2.7.1.69 | (peg.5454) or (peg.652) | -
rxn05518: cellobiose transport via PEP:Pyr PTS | Phosphoenolpyruvate [cytosol] + CELB [extracellular] <=> Pyruvate [cytosol] + cellobiose 6-phoshate [cytosol] | several | 2.7.1.69 | (peg.1046 and peg.1047 and peg.1048) or (peg.5344 and peg.5345 and peg.5346) or (peg.5349 and peg.5350 and peg.5351) | -
rxn05560: D-fructose transport via PEP:Pyr PTS | Phosphoenolpyruvate [cytosol] + D-Fructose [extracellular] <=> Pyruvate [cytosol] + D-fructose-1-phosphate [cytosol] | several | 2.7.1.69 | peg.3831 | -
rxn05485: N-Acetyl-D-glucosamine transport via PEP:Pyr PTS | Phosphoenolpyruvate [cytosol] + N-Acetyl-D-glucosamine [extracellular] <=> Pyruvate [cytosol] + N-Acetyl-D-glucosamine 6-phosphate [cytosol] | several | - | peg.774 | -
rxn02005: trehalose transport via PEP:Pyr PTS | Phosphoenolpyruvate [cytosol] + TRHL [extracellular] <=> Pyruvate [cytosol] + Trehalose 6-phosphate [cytosol] | several | 2.7.1.69 | peg.898 | -
rxn05655: sucrose transport via PEP:Pyr PTS | Phosphoenolpyruvate [cytosol] + Sucrose [extracellular] <=> Pyruvate [cytosol] + 6-Phosphosucrose [cytosol] | several | - | peg.1014 | -
rxn05607: maltose transport via PEP:Pyr PTS | Phosphoenolpyruvate [cytosol] + Maltose [extracellular] <=> Pyruvate [cytosol] + maltose-6-phosphate [cytosol] | several | - | peg.652 | -
rxn01977: alpha-D-Glucose 6-phosphate ketol-isomerase | D-glucose-6-phosphate <=> beta-D-Glucose 6-phosphate | cytosol | 5.1.3.15 | peg.5050 | -
rxn09992: Salicin 6-phosphate glucohydrolase | H2O + Salicin-6P <=> D-glucose-6-phosphate + Saligenin | cytosol | 3.2.1.86 | peg.5343 | -
rxn08025: Arbutin 6-phosphate glucohydrolase | H2O + Arbutin-6P <=> D-glucose-6-phosphate + Quinol | cytosol | 3.2.1.86 | peg.5343 | -
rxn00577: Sucrose:orthophosphate alpha-D-glucosyltransferase | Phosphate + H+ + Sucrose <=> D-Fructose + Glucose-1-phosphate | cytosol | 2.4.1.7 | GAP FILLING | -
rxn05740: cpd00155 phosphorylase | Phosphate + H+ + Glycogen <=> Glucose-1-phosphate + glycogen(n-1) | cytosol | 2.4.1.1 | peg.5039 | -
rxn00213: UTP:alpha-D-glucose-1-phosphate uridylyltransferase | UTP + Glucose-1-phosphate <=> PPi + UDP-glucose | cytosol | 2.7.7.9 | GAP FILLING | -
rxn10304: isopentadecanoyl-lipoteichoic acid synthesis (n=24), linked, glucose substituted | 24 UDP-glucose + Isopentadecanoyllipoteichoic acid (n=24), linked, unsubstituted <=> 24 UDP + Isopentadecanoyllipoteichoic acid (n=24), linked, glucose substituted | cytosol | 2.4.1.52 | peg.5551 | -
rxn10283: isoheptadecanoyl-UDP-glucosyltransferase (monoglucosyl) | UDP-glucose + 1,2-Diisoheptadecanoyl-sn-glycerol <=> UDP + Monoglucosyl-1,2 diisoheptadecanoylglycerol | cytosol | - | peg.783 | -
rxn10274: isoheptadecanoyl-UDP-glucosyltransferase (diglucosyl) | UDP-glucose + Monoglucosyl-1,2 diisoheptadecanoylglycerol <=> UDP + Diglucosyl-1,2 diisoheptadecanoylglycerol | cytosol | - | peg.783 | -
rxn10286: isopentadecanoyl-UDP-glucosyltransferase (monoglucosyl) | UDP-glucose + 1,2-Diisopentadecanoyl-sn-glycerol <=> UDP + Monoglucosyl-1,2 diisopentadecanoylglycerol | cytosol | - | peg.783 | -
rxn10277: isopentadecanoyl-UDP-glucosyltransferase (diglucosyl) | UDP-glucose + Monoglucosyl-1,2 diisopentadecanoylglycerol <=> UDP + Diglucosyl-1,2 diisopentadecanoylglycerol | cytosol | - | peg.783 | -
rxn10279: isohexadecanoyl-UDP-glucosyltransferase (diglucosyl) | UDP-glucose + Monoglucosyl-1,2 diisohexadecanoylglycerol <=> UDP + Diglucosyl-1,2 diisohexadecanoylglycerol | cytosol | - | peg.783 | -
rxn10288: isohexadecanoyl-UDP-glucosyltransferase (monoglucosyl) | UDP-glucose + 1,2-Diisohexadecanoyl-sn-glycerol <=> UDP + Monoglucosyl-1,2 diisohexadecanoylglycerol | cytosol | - | peg.783 | -
rxn10272: myristoyl-UDP-glucosyltransferase (diglucosyl) | UDP-glucose + Monoglucosyl-1,2 dimyristoylglycerol <=> UDP + Diglucosyl-1,2 dimyristoylglycerol | cytosol | - | peg.783 | -
rxn10281: myristoyl-UDP-glucosyltransferase (monoglucosyl) | UDP-glucose + 1,2-Diacyl-sn-glycerol ditetradecanoyl <=> UDP + Monoglucosyl-1,2 dimyristoylglycerol | cytosol | - | peg.783 | -
rxn10299: myristoyl-lipoteichoic acid synthesis (n=24), linked, glucose substituted | 24 UDP-glucose + Myristoyllipoteichoic acid (n=24), linked, unsubstituted <=> 24 UDP + Myristoyllipoteichoic acid (n=24), linked, glucose substituted | cytosol | 2.4.1.52 | peg.5551 | -
rxn10278: anteisopentadecanoyl-UDP-glucosyltransferase (diglucosyl) | UDP-glucose + Monoglucosyl-1,2 dianteisopentadecanoylglycerol <=> UDP + Diglucosyl-1,2 dianteisopentadecanoylglycerol | cytosol | - | peg.783 | -
rxn10280: palmitoyl-UDP-glucosyltransferase (monoglucosyl) | UDP-glucose + 1,2-Diacyl-sn-glycerol dihexadecanoyl <=> UDP + Monoglucosyl-1,2 dipalmitoylglycerol | cytosol | - | peg.783 | -
rxn10271: palmitoyl-UDP-glucosyltransferase (diglucosyl) | UDP-glucose + Monoglucosyl-1,2 dipalmitoylglycerol <=> UDP + Diglucosyl-1,2 dipalmitoylglycerol | cytosol | - | peg.783 | -
rxn10275: anteisoheptadecanoyl-UDP-glucosyltransferase (diglucosyl) | UDP-glucose + Monoglucosyl-1,2 dianteisoheptadecanoylglycerol <=> UDP + Diglucosyl-1,2 dianteisoheptadecanoylglycerol | cytosol | - | peg.783 | -
rxn10285: isotetradecanoyl-UDP-glucosyltransferase (monoglucosyl) | UDP-glucose + 1,2-Diisotetradecanoyl-sn-glycerol <=> UDP + Monoglucosyl-1,2 diisotetradecanoylglycerol | cytosol | - | peg.783 | -
rxn10276: isotetradecanoyl-UDP-glucosyltransferase (diglucosyl) | UDP-glucose + Monoglucosyl-1,2 diisotetradecanoylglycerol <=> UDP + Diglucosyl-1,2 diisotetradecanoylglycerol | cytosol | - | peg.783 | -
rxn10273: stearoyl-UDP-glucosyltransferase (diglucosyl) | UDP-glucose + Monoglucosyl-1,2 distearoylglycerol <=> UDP + Diglucosyl-1,2 distearoylglycerol | cytosol | - | peg.783 | -
rxn10305: anteisopentadecanoyl-lipoteichoic acid synthesis (n=24), linked, glucose substituted | 24 UDP-glucose + Anteisopentadecanoyllipoteichoic acid (n=24), linked, unsubstituted <=> 24 UDP + Anteisopentadecanoyllipoteichoic acid (n=24), linked, glucose substituted | cytosol | 2.4.1.52 | peg.5551 | -
rxn10287: anteisopentadecanoyl-UDP-glucosyltransferase (monoglucosyl) | UDP-glucose + 1,2-Dianteisopentadecanoyl-sn-glycerol <=> UDP + Monoglucosyl-1,2 dianteisopentadecanoylglycerol | cytosol | - | peg.783 | -
rxn10282: stearoyl-UDP-glucosyltransferase (monoglucosyl) | UDP-glucose + 1,2-Diacyl-sn-glycerol dioctadecanoyl <=> UDP + Monoglucosyl-1,2 distearoylglycerol | cytosol | - | peg.783 | -
rxn10298: palmitoyl-lipoteichoic acid synthesis (n=24), linked, glucose substituted | 24 UDP-glucose + Palmitoyllipoteichoic acid (n=24), linked, unsubstituted <=> 24 UDP + Palmitoyllipoteichoic acid (n=24), linked, glucose substituted | cytosol | 2.4.1.52 | peg.5551 | -
rxn10306: isohexadecanoyl-lipoteichoic acid synthesis (n=24), linked, glucose substituted | 24 UDP-glucose + Isohexadecanoyllipoteichoic acid (n=24), linked, unsubstituted <=> 24 UDP + Isohexadecanoyllipoteichoic acid (n=24), linked, glucose substituted | cytosol | 2.4.1.52 | peg.5551 | -
rxn10284: anteisoheptadecanoyl-UDP-glucosyltransferase (monoglucosyl) | UDP-glucose + 1,2-Dianteisoheptadecanoyl-sn-glycerol <=> UDP + Monoglucosyl-1,2 dianteisoheptadecanoylglycerol | cytosol | - | peg.783 | -
rxn10303: isotetradecanoyl-lipoteichoic acid synthesis (n=24), linked, glucose substituted | 24 UDP-glucose + Isotetradecanoyllipoteichoic acid (n=24), linked, unsubstituted <=> 24 UDP + Isotetradecanoyllipoteichoic acid (n=24), linked, glucose substituted | cytosol | 2.4.1.52 | peg.5551 | -
rxn08615: glycogen synthase (ADPGlc) | ADPglucose + glycogen(n-1) <=> ADP + Glycogen | cytosol | 2.4.1.21 | peg.5040 | -
rxn05611: D-mannose transport in via proton symport | H+ [extracellular] + D-Mannose [extracellular] <=> H+ [cytosol] + D-Mannose [cytosol] | several | - | peg.3307 | -
rxn05252: FACOAL170(ISO) | ATP + CoA + H+ + fa11 => PPi + AMP + fa11coa | cytosol | 6.2.1.3 | (peg.3685) or (peg.4703) | -
rxn08707: Heme O synthase | H2O + Heme + Farnesyldiphosphate <=> PPi + hemeO | cytosol | 2.5.1.- | peg.4127 | -
rxn05173: L-Arabinose-ABC transport | H2O [cytosol] + ATP [cytosol] + L-Arabinose [extracellular] => ADP [cytosol] + Phosphate [cytosol] + H+ [cytosol] + L-Arabinose [cytosol] | several | - | peg.4201 | -
rxn01291: L-Arabitol:NADP+ 1-oxidoreductase | NADP + L-Lyxitol <=> NADPH + H+ + L-Arabinose | cytosol | 1.1.1.21 | (peg.3463) or (peg.4286) or (peg.495) or (peg.5219) | -
rxn05536: Dipeptide transport via ABC system (met-ala) | H2O [cytosol] + ATP [cytosol] + met-L-ala-L [extracellular] => ADP [cytosol] + Phosphate [cytosol] + H+ [cytosol] + met-L-ala-L [cytosol] | several | 3.A.1.5.- | (peg.1156) or (peg.1403 and peg.1404 and peg.1405 and peg.1406 and peg.1407) or (peg.2178) or (peg.4677 and peg.4678) or (peg.526) or (peg.922 and peg.924) | -
rxn05155: L-Glutamine-ABC transport | H2O [cytosol] + ATP [cytosol] + L-Glutamine [extracellular] => ADP [cytosol] + Phosphate [cytosol] + L-Glutamine [cytosol] + H+ [cytosol] | several | 3.6.3.21, 7.4.2.1 | (peg.648) or (peg.906 and peg.907 and peg.908 and peg.909) | -
rxn05168: L-Valine-ABC transport | H2O [cytosol] + ATP [cytosol] + L-Valine [extracellular] => ADP [cytosol] + Phosphate [cytosol] + H+ [cytosol] + L-Valine [cytosol] | several | 3.6.3.22 | peg.2075 and peg.2077 and peg.2078 and peg.2079 and peg.2080 | -
rxn05669: L-valine transport in via proton symport | H+ [extracellular] + L-Valine [extracellular] <=> H+ [cytosol] + L-Valine [cytosol] | several | - | (peg.1056) or (peg.1650) or (peg.2198) or (peg.3197) or (peg.4729) or (peg.953) | -
rxn05544: Dipeptide transport via ABC system (ala-leu) | H2O [cytosol] + ATP [cytosol] + Ala-Leu [extracellular] => ADP [cytosol] + Phosphate [cytosol] + H+ [cytosol] + Ala-Leu [cytosol] | several | 3.6.3.23, 3.A.1.5.- | (peg.1156) or (peg.1403 and peg.1404 and peg.1405 and peg.1406 and peg.1407) or (peg.2178) or (peg.4677 and peg.4678) or (peg.526) or (peg.922 and peg.924) | -
rxn05549: Deoxyribose transport via ABC system | H2O [cytosol] + ATP [cytosol] + Thyminose [extracellular] => ADP [cytosol] + Phosphate [cytosol] + H+ [cytosol] + Thyminose [cytosol] | several | 3.6.3.17 | peg.930 and peg.931 and peg.932 and peg.933 | -
rxn05181: Betaine-ABC transport | H2O [cytosol] + ATP [cytosol] + BET [extracellular] => ADP [cytosol] + Phosphate [cytosol] + H+ [cytosol] + BET [cytosol] | several | 3.A.1.12.- | (peg.2400 and peg.2401) or (peg.2869 and peg.2870 and peg.2871) | -
rxn05579: betaine (glycine betaine) transport in/out via proton symport | H+ [extracellular] + BET [extracellular] <=> H+ [cytosol] + BET [cytosol] | several | 2.A.1.6.- | (peg.5376) or (peg.825) | -
rxn05616: magnesium transport in/out via permease (no H+) | Mg [extracellular] => Mg [cytosol] | several | 1.A.35.-.- | peg.4273 | -
rxn02186: 2,3-Dihydroxy-3-methylbutanoate:NADP+ oxidoreductase (isomerizing) | NADPH + H+ + ALCTT <=> NADP + 2,3-Dihydroxy-isovalerate | cytosol | 1.1.1.86 | (peg.1611) or (peg.2004) | -
rxn12848: Gly-Cys ABC transporters | H2O [cytosol] + ATP [cytosol] + Gly-Cys [extracellular] => ADP [cytosol] + Phosphate [cytosol] + Gly-Cys [cytosol] | several | 3.A.1.5.- | (peg.1156) or (peg.1403 and peg.1404 and peg.1405 and peg.1406 and peg.1407) or (peg.2178) or (peg.4677 and peg.4678) or (peg.526) or (peg.922 and peg.924) | -
rxn05614: L-methionine R-oxide transport via ABC system | H2O [cytosol] + ATP [cytosol] + L-methionine R-oxide [extracellular] => ADP [cytosol] + Phosphate [cytosol] + H+ [cytosol] + L-methionine R-oxide [cytosol] | several | - | (peg.473) or (peg.474) or (peg.475) or (peg.5134 and peg.5135 and peg.5136 and peg.5137) or (peg.597 and peg.598 and peg.599) | -
rxn05557: iron (III) dicitrate transport via ABC system | H2O [cytosol] + ATP [cytosol] + 2 Citrate [extracellular] + fe3 [extracellular] => ADP [cytosol] + Phosphate [cytosol] + H+ [cytosol] + 2 Citrate [cytosol] + fe3 [cytosol] | several | - | (peg.3848 and peg.3850) or (peg.883 and peg.884) | -
rxn00056: Fe(II):oxygen oxidoreductase | O2 + 4 H+ + 4 Fe2+ <=> 2 H2O + 4 fe3 | cytosol | 1.16.3.1 | (peg.2152) or (peg.5203) | -
rxn05161: L-Leucine-ABC transport | H2O [cytosol] + ATP [cytosol] + L-Leucine [extracellular] => ADP [cytosol] + Phosphate [cytosol] + H+ [cytosol] + L-Leucine [cytosol] | several | 3.6.3.22 | peg.2075 and peg.2077 and peg.2078 and peg.2079 and peg.2080 | -
rxn10322: isopentadecanoyl-lipoteichoic acid synthesis (n=24), unlinked, D-alanine substituted | 24 ATP + 24 D-Alanine + Isopentadecanoyllipoteichoic acid (n=24), linked, unsubstituted => 24 PPi + 24 AMP + Isopentadecanoyllipoteichoic acid (n=24), linked, D-alanine substituted | cytosol | - | peg.1579 | -
rxn07584: ATP:lipoate adenylyltransferase | ATP + H+ + Lipoate <=> PPi + Lipoyl-AMP | cytosol | 2.7.7.63 | (peg.4393) or (peg.5519) | -
rxn05201: Hypoxanthine ion-coupled transport | H+ [extracellular] + HYXN [extracellular] <=> H+ [cytosol] + HYXN [cytosol] | several | - | (peg.1008) or (peg.558) or (peg.957) | -
rxn03483: 2',3'-Cyclic GMP 3'-nucleotidohydrolase | H2O + 2',3'-Cyclic GMP => Gp | cytosol | 3.1.4.16 | peg.4312 | -
rxn05229: NCAIR synthetase and NCAIR mutase | ATP + H2CO3 + AIR => ADP + Phosphate + H+ + 5'-Phosphoribosyl-4-carboxy-5-aminoimidazole | cytosol | - | peg.574 and peg.575 | -
rxn10042: ATP synthase (four protons for one ATP) | ADP [cytosol] + Phosphate [cytosol] + 4 H+ [extracellular] <=> H2O [cytosol] + ATP [cytosol] + 3 H+ [cytosol] | several | 3.6.3.14 | (peg.1201) or (peg.3439) or (peg.4949) or (peg.5438 and peg.5439 and peg.5440 and peg.5441 and peg.5442 and peg.5443 and peg.5444 and peg.5445 and peg.5446) | -
rxn05505: arsenobetaine transport in via proton symport | H+ [extracellular] + ARSENOBETAINE [extracellular] <=> H+ [cytosol] + ARSENOBETAINE [cytosol] | several | - | (peg.5376) or (peg.825) | -
rxn01343: ATP:Sedoheptulose 7-phosphate 1-phosphotransferase | ATP + Sedoheptulose7-phosphate <=> ADP + Sedoheptulose 1,7-bisphosphate | cytosol | 2.7.1.11 | peg.4781 | -
rxn02853: Imidazole acetaldehyde:NAD+ oxidoreductase | H2O + NAD + Imidazole acetaldehyde <=> NADH + 2 H+ + 4-Imidazoleacetate | cytosol | 1.2.1.3 | (peg.1500) or (peg.3613) | -
rxn05307: SERt2 | L-Serine [extracellular] + H+ [extracellular] <=> L-Serine [cytosol] + H+ [cytosol] | several | 2.A.42.-.- | (peg.3329) or (peg.3468) | -
rxn05316: INSt2r | H+ [extracellular] + Inosine [extracellular] <=> H+ [cytosol] + Inosine [cytosol] | several | - | (peg.2039) or (peg.3058) | -
rxn10168: Potassium ABC transporter | H2O [cytosol] + ATP [cytosol] + K+ [extracellular] => ADP [cytosol] + Phosphate [cytosol] + H+ [cytosol] + K+ [cytosol] | several | 3.6.3.10, 3.6.3.12, 7.2.2.d | peg.1000 and peg.1001 and peg.1002 | -
rxn05189: Fe(III)dicitrate-ABC transport | H2O [cytosol] + ATP [cytosol] + Fe(III)dicitrate [extracellular] => ADP [cytosol] + Phosphate [cytosol] + H+ [cytosol] + Fe(III)dicitrate [cytosol] | several | 3.6.3.34, 7.2.2.r | (peg.3850) or (peg.883 and peg.884) | -
rxn05621: methanesulfonate transport via ABC system | H2O [cytosol] + ATP [cytosol] + methanesulfonate [extracellular] => ADP [cytosol] + Phosphate [cytosol] + H+ [cytosol] + methanesulfonate [cytosol] | several | - | peg.2990 and peg.2991 and peg.2992 | -
rxn08468: FMNH2-dependent monooxygenase (methanesulfonate) | O2 + flavin_mononucleotide reduced_C17H22N4O9P + methanesulfonate => H2O + FMN + Formaldehyde + Sulfite | cytosol | 1.14.14.34 | peg.2989 | -
rxn05145: Orthophosphate-ABC transport | H2O [cytosol] + ATP [cytosol] + Phosphate [extracellular] <=> ADP [cytosol] + 2 Phosphate [cytosol] + H+ [cytosol] | several | 3.6.3.27, 3.A.1.7.-, 7.3.2.1 | (peg.4452 and peg.4454 and peg.4455) or (peg.976 and peg.977) | -
rxn10180: Pantothenate sodium symporter | PAN [extracellular] + Na+ [extracellular] <=> PAN [cytosol] + Na+ [cytosol] | several | - | peg.3611 | -
rxn05460: 3-Oxooctodecanoyl-ACP:malonyl-[acyl-carrier-protein] C-acyltransferase (decarboxylating) | H+ + hexadecanoyl-acp + Malonyl-acyl-carrierprotein- => CO2 + ACP + 3-Oxooctodecanoyl-ACP | cytosol | 2.3.1.0 | peg.1397 and peg.1398 | -
rxn05461: 3-Hydroxyoctodecanoyl-ACP:NADP+ oxidoreductase | NADPH + H+ + 3-Oxooctodecanoyl-ACP <=> NADP + 3-Hydroxyoctodecanoyl-ACP | cytosol | 1.1.1.0 | (peg.3614) or (peg.3965) or (peg.4202) or (peg.4809) | -
rxn05462: trans-Octodec-2-enoyl-ACP hydro-lyase | 3-Hydroxyoctodecanoyl-ACP <=> H2O + trans-Octodec-2-enoyl-ACP | cytosol | 4.2.1.0 | peg.5401 | -
rxn05464: trans-Octodec-2-enoyl-ACP:NAD+ oxidoreductase (A-specific) | NADH + H+ + trans-Octodec-2-enoyl-ACP => NAD + Octodecanoyl-ACP | cytosol | 1.3.1.0 | peg.1440 | -
rxn05555: iron (II) transport via ABC system | H2O [cytosol] + ATP [cytosol] + Fe2+ [extracellular] => ADP [cytosol] + Phosphate [cytosol] + H+ [cytosol] + Fe2+ [cytosol] | several | - | peg.4989 | -
rxn03241: (S)-3-Hydroxytetradecanoyl-CoA hydro-lyase | (S)-3-Hydroxytetradecanoyl-CoA <=> H2O + (2E)-Tetradecenoyl-CoA | cytosol | 4.2.1.17 | peg.4701 | -
rxn10014: acyl-CoA dehydrogenase (tetradecanoyl-CoA) | NADH + H+ + (2E)-Tetradecenoyl-CoA => NAD + Myristoyl-CoA | cytosol | 1.3.99.3 | peg.5476 | -
rxn10316: palmitoyl-lipoteichoic acid synthesis (n=24), unlinked, D-alanine substituted | 24 ATP + 24 D-Alanine + Palmitoyllipoteichoic acid (n=24), linked, unsubstituted => 24 PPi + 24 AMP + Palmitoyllipoteichoic acid (n=24), linked, D-alanine substituted | cytosol | - | peg.1579 | -
rxn05507: arsenite transporter via uniport | Arsenite [cytosol] <=> Arsenite [extracellular] | several | - | peg.3207 | -
rxn12851: Gly-Try ABC transporters | H2O [cytosol] + ATP [cytosol] + Gly-Tyr [extracellular] => ADP [cytosol] + Phosphate [cytosol] + Gly-Tyr [cytosol] | several | 3.A.1.5.- | (peg.1156) or (peg.1403 and peg.1404 and peg.1405 and peg.1406 and peg.1407) or (peg.2178) or (peg.4677 and peg.4678) or (peg.526) or (peg.922 and peg.924) | -
rxn10324: isohexadecanoyl-lipoteichoic acid synthesis (n=24), unlinked, D-alanine substituted | 24 ATP + 24 D-Alanine + Isohexadecanoyllipoteichoic acid (n=24), linked, unsubstituted => 24 PPi + 24 AMP + Isohexadecanoyllipoteichoic acid (n=24), linked, D-alanine substituted | cytosol | - | peg.1579 | -
rxn10122: NADH dehydrogenase (ubiquinone-8 & 3.5 protons) | NADH [cytosol] + 4.5 H+ [cytosol] + Ubiquinone-8 [cytosol] <=> NAD [cytosol] + 3.5 H+ [extracellular] + Ubiquinol-8 [cytosol] | several | 1.6.5.3 | peg.5424 and peg.5425 and peg.5426 and peg.5427 and peg.5428 and peg.5429 and peg.5430 and peg.5431 and peg.5432 and peg.5433 and peg.5434 | -
rxn05198: Cytidine ion-coupled transport | H+ [extracellular] + Cytidine [extracellular] <=> H+ [cytosol] + Cytidine [cytosol] | several | - | (peg.2039) or (peg.3058) | -